One subsystem of Lactobacillus reuteri strain 105k (Tjmoutinho/Lactobacillus), a genome-scale metabolic model of Limosilactobacillus reuteri: 8 reactions and 4 genes.
The model file names no subsystems; reactions are grouped by the subsystem or pathway that their identifiers have in BiGG, VMH, KEGG or MetaCyc, so a group may be only a fragment of its pathway.

1. chenodeoxycholoyltaurine amidohydrolase, EC 3.5.1.24, 3.5.1.74
   H2O + Taurochenodeoxycholate ⇌ Taurine + Chenodiol  (cytosol)
   Genes: 1598_._338_._peg_._1629 or 1598_._338_._peg_._321

2. Taurocholate amidohydrolase, EC 3.5.1.24
   H2O + Taurocholate ⇌ Taurine + Cholate  (cytosol)
   Genes: 1598_._338_._peg_._1629 or 1598_._338_._peg_._321

3. Glycocholate amidohydrolase, EC 3.5.1.24
   H2O + Glycocholate ⇌ Glycine + Cholate  (cytosol)
   Genes: 1598_._338_._peg_._1629 or 1598_._338_._peg_._321

4. Glycochenodeoxycholate amidohydrolase, EC 3.5.1.24
   H2O + Glycochenodeoxycholate ⇌ Glycine + Chenodiol  (cytosol)
   Genes: 1598_._338_._peg_._1629 or 1598_._338_._peg_._321

5. 3alpha,7alpha,12alpha-trihydroxy-5beta-cholanoyl-CoA:propanoyl-CoA C-acyltransferase, EC 2.3.1.176
   Propionyl-CoA + Choloyl-CoA ⇌ CoA + 3alpha,7alpha,12alpha-Trihydroxy-5beta-24-oxocholestanoyl-CoA  (cytosol)
   Genes: 1598_._338_._peg_._245

6. 3alpha,7alpha,12alpha,24-tetrahydroxy-5beta-cholestanoyl-CoA:NAD+ oxidoreductase, EC 1.1.1.35
   NAD + 3alpha,7alpha,12alpha,24-Tetrahydroxy-5beta-cholestanoyl-CoA ⇌ NADH + H+ + 3alpha,7alpha,12alpha-Trihydroxy-5beta-24-oxocholestanoyl-CoA  (cytosol)
   Genes: 1598_._338_._peg_._948

7. 3alpha,7alpha,24-trihydroxy-5beta-cholestanoyl-CoA:NAD+ oxidoreductase, EC 1.1.1.35
   NAD + 3alpha,7alpha,24-Trihydroxy-5beta-cholestanoyl-CoA ⇌ NADH + H+ + 3alpha,7alpha-Dihydroxy-5beta-24-oxocholestanoyl-CoA  (cytosol)
   Genes: 1598_._338_._peg_._948

8. Propanoyl-CoA:acetyl-CoA C-acyltransferase, EC 2.3.1.176
   Propionyl-CoA + Chenodeoxycholoyl-CoA ⇌ CoA + 3alpha,7alpha-Dihydroxy-5beta-24-oxocholestanoyl-CoA  (cytosol)
   Genes: 1598_._338_._peg_._245

Genes: 1598_._338_._peg_._1629, 1598_._338_._peg_._321, 1598_._338_._peg_._245, 1598_._338_._peg_._948

Subsystem: Primary bile acid biosynthesis